One subsystem of SRR22360817_bin.11 (ParkinsonLab/Chicken_microbiome), a genome-scale metabolic model of an organism or community that the file does not name: 5 reactions and 1 gene.
The model file names no subsystems; reactions are grouped by the subsystem or pathway that their identifiers have in BiGG, VMH, KEGG or MetaCyc, so a group may be only a fragment of its pathway.

reaction | equation | compartment | EC | gene rule | PMID
alpha-D-Glucose 1-phosphate 1,6-phosphomutase | Glucose-1-phosphate <-> D-glucose-6-phosphate | cytosol | 5.4.2.2, 2.7.5.1 | k141_172622_2899_4227 | -
D-Ribose 1,5-phosphomutase | Ribose 1-phosphate <-> ribose-5-phosphate | cytosol | 5.4.2.2, 2.7.5.1 | k141_172622_2899_4227 | -
alpha-D-Hexose 1-phosphate 1,6-phosphomutase | alpha-D-Hexose 1-phosphate <-> alpha-D-Hexose 6-phosphate | cytosol | 5.4.2.2, 2.7.5.1 | k141_172622_2899_4227 | -
alpha-D-glucose 1,6-phosphomutase | Glucose-1-phosphate <-> beta-D-Glucose 6-phosphate | cytosol | 5.4.2.2, 2.7.5.1 | k141_172622_2899_4227 | -
D-Ribose 1,5-phosphomutase | Ribose 1-phosphate <-> alpha-D-Ribose 5-phosphate | cytosol | 5.4.2.2, 2.7.5.1 | k141_172622_2899_4227 | -

Subsystem: glucosylglycerol biosynthesis